Citrate cycle (TCA cycle) in an organism or community that the file does not name
Subsystem of Salmonella_SEED_model (Waschina/gapseqEval), a genome-scale metabolic model of an organism or community that the file does not name. It holds 11 reactions and 15 genes.
The model file names no subsystems; reactions are grouped by the subsystem or pathway that their identifiers have in BiGG, VMH, KEGG or MetaCyc, so a group may be only a fragment of its pathway.

1. (S)-malate:NAD+ oxidoreductase, EC 1.1.1.299, 1.1.1.37
   NAD + L-Malate ⇌ NADH + Oxaloacetate + H+  (cytosol_0)
   Genes: 6666666.524383.peg.3327 or 6666666.524383.peg.3327

2. acetyl CoA oxaloacetate C acetyltransferase thioester hydrolysing, EC 2.3.3.1, 2.3.3.16, 2.3.3.3
   H2O + Acetyl-CoA + Oxaloacetate → CoA + H+ + Citrate  (cytosol_0)
   Genes: 6666666.524383.peg.736 or 6666666.524383.peg.75

3. citrate hydro lyase cis aconitate forming, EC 4.2.1.3, 4.2.1.4
   Citrate ⇌ H2O + cis-Aconitate  (cytosol_0)
   Genes: 6666666.524383.peg.118 or ((6666666.524383.peg.118 or 6666666.524383.peg.1307) and 6666666.524383.peg.1307)

4. isocitrate hydro lyase cis aconitate forming, EC 4.2.1.3
   Isocitrate ⇌ H2O + cis-Aconitate  (cytosol_0)
   Genes: 6666666.524383.peg.118 or ((6666666.524383.peg.118 or 6666666.524383.peg.1307) and 6666666.524383.peg.1307)

5. Succinate:CoA ligase (ADP-forming), EC 6.2.1.5
   ATP + CoA + Succinate ⇌ ADP + Phosphate + Succinyl-CoA  (cytosol_0)
   Genes: 6666666.524383.peg.745 and 6666666.524383.peg.744

6. succinyl-CoA:enzyme N6-(dihydrolipoyl)lysine S-succinyltransferase, EC 2.3.1.61
   Succinyl-CoA + Dihydrolipoamide ⇌ CoA + S-Succinyldihydrolipoamide  (cytosol_0)
   Genes: 6666666.524383.peg.743

7. 3-Carboxy-1-hydroxypropyl-ThPP:lipoamde, EC 1.2.4.2
   Lipoamide + 3-Carboxy-1-hydroxypropyl-ThPP ⇌ TPP + S-Succinyldihydrolipoamide  (cytosol_0)
   Genes: 6666666.524383.peg.742 or 6666666.524383.peg.884

8. 2-Oxoglutarate:Thiamin diphosphate 2-oxidoreductase(decarboxylating, EC 1.2.4.2
   2-Oxoglutarate + TPP + H+ → CO2 + 3-Carboxy-1-hydroxypropyl-ThPP  (cytosol_0)
   Genes: 6666666.524383.peg.742 or 6666666.524383.peg.884

9. S malate hydro lyase fumarate forming, EC 4.2.1.2
   L-Malate ⇌ H2O + Fumarate  (cytosol_0)
   Genes: 6666666.524383.peg.1664 or 6666666.524383.peg.4231 or 6666666.524383.peg.1663

10. Isocitrate:NADP+ oxidoreductase (decarboxylating), EC 1.1.1.42
   NADP + Isocitrate ⇌ NADPH + H+ + Oxalosuccinate  (cytosol_0)
   Genes: 6666666.524383.peg.1180 or 6666666.524383.peg.1158

11. oxalosuccinate carboxy lyase 2 oxoglutarate forming, EC 1.1.1.42, 4.1.1.-
   H+ + Oxalosuccinate → CO2 + 2-Oxoglutarate  (cytosol_0)
   Genes: 6666666.524383.peg.1158 or 6666666.524383.peg.1180

Genes: 6666666.524383.peg.1158, 6666666.524383.peg.1180, 6666666.524383.peg.742, 6666666.524383.peg.884, 6666666.524383.peg.743, 6666666.524383.peg.3327, 6666666.524383.peg.745, 6666666.524383.peg.744, 6666666.524383.peg.1664, 6666666.524383.peg.4231, 6666666.524383.peg.1663, 6666666.524383.peg.118, 6666666.524383.peg.1307, 6666666.524383.peg.736, 6666666.524383.peg.75